Plant polysaccharide degradation in Escherichia coli TW10722
Subsystem of AGORA2 Escherichia coli TW10722, a genome-scale metabolic model of Escherichia coli TW10722, version 2.01. It holds 3 reactions and 1 gene.

- Water + Melibiose => D-Galactose + D-glucose in the cytosol. a-galactosidase (melibiose) (EC 3.2.1.22), encoded by TW10722_RS0120590. MetaNetX MNXR93706.
- Water + Stachyose <=> D-Galactose + Raffinose in the cytosol. a-galactosidase (stachyose) (EC 3.2.1.22), encoded by TW10722_RS0120590. MetaNetX MNXR35877.
- Water + Raffinose => D-Galactose + Sucrose in the cytosol. Raffinose galactohydrolase (EC 3.2.1.22), encoded by TW10722_RS0120590. MetaNetX MNXR32322.